Vitamin B2 metabolism in Anaerostipes caccae DSM 14662
Subsystem of AGORA2 Anaerostipes caccae DSM 14662, a genome-scale metabolic model of Anaerostipes caccae DSM 14662, version 2.01. It holds 11 reactions and 11 genes.

- D-ribulose 5-phosphate(2-) → 3,4-dihydroxy-2-butanone 4-phosphate + Formate + H+ in the cytosol. 3,4-Dihydroxy-2-butanone-4-phosphate synthase (EC 4.1.99.12), encoded by 411490.6.1033_6.peg. MetaNetX MNXR26412.
- 4-(1-D-Ribitylamino)-5-aminouracil + 3,4-dihydroxy-2-butanone 4-phosphate → 6,7-Dimethyl-8-(1-D-ribityl)lumazine + 2 H2O + phosphate in the cytosol. riboflavin synthase (EC 2.5.1.9), encoded by 411490.6.1032_8.peg. MetaNetX MNXR82301.
- 2 6,7-Dimethyl-8-(1-D-ribityl)lumazine → 4-(1-D-Ribitylamino)-5-aminouracil + Riboflavin in the cytosol. riboflavin synthase (EC 2.5.1.9), encoded by 411490.6.1034_10.peg. MetaNetX MNXR84099.
- ATP + Riboflavin → ADP + FMN + H+ in the cytosol. Riboflavin Kinase (EC 2.7.1.26), encoded by 411490.6.1456_19_17.peg. KEGG R00549; MetaNetX MNXR103429.
- ATP + FMN + H+ → FAD + Diphosphate in the cytosol. FMN Adenylyltransferase (EC 2.7.7.2), encoded by 411490.6.1456_19_17.peg. Rhea 17240; KEGG R00161; MetaNetX MNXR95501.
- 2,5-Diamino-6-(ribosylamino)-4-(3H)-pyrimidinone 5-phosphate + H2O + H+ → 5-Amino-6-(5-phosphoribosylamino)uracil + Ammonium in the cytosol. diaminohydroxyphosphoribosylaminopryrimidine deaminase (25drapp) (EC 3.5.4.26), encoded by 411490.6.1035_2_5.peg.
- 5-Amino-6-(5-phosphoribosylamino)uracil + H+ + NADPH → 5-Amino-6-(5-phosphoribitylamino)uracil + NADP+ in the cytosol. 5-amino-6-(5-phosphoribosylamino)uracil reductase (EC 1.1.1.193), encoded by 411490.6.1035_2_5.peg. MetaNetX MNXR745.
- GTP + 3 H2O → 2,5-Diamino-6-hydroxy-4-(5-phosphoribosylamino)-pyrimidine + Formate + 2 H+ + Diphosphate in the cytosol. GTP cyclohydrolase II (EC 3.5.4.25), encoded by 411490.6.1033_6.peg. MetaNetX MNXR2835.
- 2,5-Diamino-6-hydroxy-4-(5-phosphoribosylamino)-pyrimidine + H2O + H+ → 5-Amino-6-(5-phosphoribosylamino)uracil + Ammonium in the cytosol. diaminohydroxyphosphoribosylaminopyrimidine deaminase (EC 3.5.4.26), encoded by 411490.6.peg.1035. MetaNetX MNXR82287.
- ATP + GTP → AMP + Guanosine 3-diphosphate 5-triphosphate + H+ in the cytosol. GTP diphosphokinase (EC 2.7.6.5), encoded by 411490.6.peg.1342 or 411490.6.peg.1871 or (411490.6.peg.2502 and 411490.6.peg.3216). MetaNetX MNXR69192.
- H2O + NMN → phosphate + N-Ribosylnicotinamide in the cytosol. 5-Nucleotidase (dTMP) (EC 3.1.3.35, 3.1.3.5, 3.1.3.89), encoded by 411490.6.peg.1222. MetaNetX MNXR15016.